Membrane bioenergetics in an organism or community that the file does not name
Subsystem of SRR9206137.asm1 (Gibbons-Lab/2021_microbiome_course_data), a genome-scale metabolic model of an organism or community that the file does not name. It holds 4 reactions and 4 genes.
The model file names no subsystems; reactions are grouped by the subsystem or pathway that their identifiers have in BiGG, VMH, KEGG or MetaCyc, so a group may be only a fragment of its pathway.

- FMN C17H19N4O9P + H+ + NADPH → Flavin mononucleotide reduced C17H21N4O9P + NADP+ in the cytosol. FMN reductase  NADPH dependent, encoded by k141_65_67.
- 2 H+ [cytosol] + Menaquinol 7 [cytosol] + 0.5 O2 [cytosol] → H2O [cytosol] + 2 H+ [extracellular space] + Menaquinone 7 [cytosol]. Menaquinol oxidase  71 protons, encoded by k141_94_72.
- H+ + Menaquinone 7 + NADH → Menaquinol 7 + NAD+ in the cytosol. NADH dehydrogenase  Menaquinone 7  no proton, encoded by k141_50_10.
- 2 H+ [cytosol] + Menaquinol 7 [cytosol] + Nitrate [cytosol] → H2O [cytosol] + 2 H+ [extracellular space] + Menaquinone 7 [cytosol] + Nitrite [cytosol]. Nitrate reductase, encoded by k141_23_27.

Genes: k141_94_72, k141_65_67, k141_50_10, k141_23_27